One subsystem of SRR9205827.asm1 (Gibbons-Lab/2021_microbiome_course_data), a genome-scale metabolic model of an organism or community that the file does not name: 4 reactions and 3 genes.
The model file names no subsystems; reactions are grouped by the subsystem or pathway that their identifiers have in BiGG, VMH, KEGG or MetaCyc, so a group may be only a fragment of its pathway.

1. Adenosine 5'-phosphosulfate reductase;, EC 1.8.4.10
   Adenosine 5'-phosphosulfate + Reduced thioredoxin → AMP + 2 H+ + Sulfite + Oxidized thioredoxin  (cytosol)
   Genes: k141_129_120 or k141_137_46

2. FMNH2 dependent monooxygenase
   Reduced FMN + O2 + Taurine → Aminoacetaldehyde + FMN C17H19N4O9P + H2O + H+ + Sulfite  (cytosol)

3. Metanesulfonate reductase  NADPH2, EC 1.8.2.2
   Methanethiol + 3 H2O + 3 NADP+ ⇌ 4 H+ + Methanesulfonate + 3 NADPH  (cytosol)

4. Sulfite reductase (menaquinol) periplasmic
   2 H+ [periplasm] + 3 Menaquinol 8 [cytosol] + Sulfite [periplasm] → 3 H2O [periplasm] + Hydrogen sulfide [periplasm] + 3 Menaquinone 8 [cytosol]
   Genes: k141_40_65

Subsystem: Sulfur metabolism